One subsystem of Dyella79_base (Unsaif/metabolic_modelling_advancements), a genome-scale metabolic model of an organism or community that the file does not name: 58 reactions and 29 genes.
The model file names no subsystems; reactions are grouped by the subsystem or pathway that their identifiers have in BiGG, VMH, KEGG or MetaCyc, so a group may be only a fragment of its pathway.

1. Acyl-CoA dehydrogenase (butanoyl-CoA), EC 1.3.99.3
   Butanoyl-CoA + FAD ⇌ Crotonoyl-CoA + FADH2  (cytosol)
   Genes: WP_026633301.1 or WP_026635593.1 or WP_026635679.1 or WP_026636696.1

2. 3-hydroxyacyl-CoA dehydratase (3-hydroxybutanoyl-CoA), EC 4.2.1.55
   (S)-3-Hydroxybutanoyl-CoA ⇌ Crotonoyl-CoA + H2O  (cytosol)
   Genes: WP_026633245.1 or WP_026636277.1

3. Acyl-CoA dehydrogenase (hexanoyl-CoA), EC 1.3.99.3
   FAD + Hexanoyl-CoA (n-C6:0CoA) ⇌ FADH2 + Trans-Hex-2-enoyl-CoA  (cytosol)
   Genes: WP_026633301.1 or WP_026635593.1 or WP_026635679.1 or WP_026636696.1

4. 3-hydroxyacyl-CoA dehydratase (3-hydroxyhexanoyl-CoA), EC 4.2.1.74
   (S)-3-Hydroxyhexanoyl-CoA ⇌ H2O + Trans-Hex-2-enoyl-CoA  (cytosol)
   Genes: WP_026633245.1 or WP_026636277.1

5. Acyl-CoA dehydrogenase (octanoyl-CoA), EC 1.3.99.3
   FAD + Octanoyl-CoA (n-C8:0CoA) ⇌ FADH2 + Trans-Oct-2-enoyl-CoA  (cytosol)
   Genes: WP_026633301.1 or WP_026635593.1 or WP_026635679.1 or WP_026636696.1

6. 3-hydroxyacyl-CoA dehydratase (3-hydroxyoctanoyl-CoA), EC 4.2.1.74
   (S)-3-Hydroxyoctanoyl-CoA ⇌ H2O + Trans-Oct-2-enoyl-CoA  (cytosol)
   Genes: WP_026633245.1 or WP_026636277.1

7. Acyl-CoA dehydrogenase (dodecanoyl-CoA), EC 1.3.99.3
   Dodecanoyl-CoA (n-C12:0CoA) + FAD → Trans-Dodec-2-enoyl-CoA + FADH2  (cytosol)
   Genes: WP_026633301.1 or WP_026635593.1 or WP_026635679.1 or WP_026636696.1

8. 3-hydroxyacyl-CoA dehydratase (3-hydroxydodecanoyl-CoA), EC 4.2.1.74
   (S)-3-Hydroxydodecanoyl-CoA ⇌ Trans-Dodec-2-enoyl-CoA + H2O  (cytosol)
   Genes: WP_026633245.1 or WP_026636277.1

9. Acyl-CoA dehydrogenase (tetradecanoyl-CoA), EC 1.3.99.3
   FAD + Tetradecanoyl-CoA (n-C14:0CoA) ⇌ FADH2 + Trans-Tetradec-2-enoyl-CoA  (cytosol)
   Genes: WP_026633301.1 or WP_026635593.1 or WP_026635679.1 or WP_026636696.1

10. 3-cis-2-trans-enoyl-CoA isomerase, EC 5.3.3.8
   Tetradecenoyl-CoA (n-C14:1CoA) ⇌ Trans-Tetradec-2-enoyl-CoA  (cytosol)
   Genes: WP_026633245.1 or WP_026636277.1 or WP_026636719.1

11. 3-hydroxyacyl-CoA dehydratase (3-hydroxytetradecanoyl-CoA), EC 4.2.1.74
   (S)-3-Hydroxytetradecanoyl-CoA ⇌ H2O + Trans-Tetradec-2-enoyl-CoA  (cytosol)
   Genes: WP_026633245.1 or WP_026636277.1

12. Acyl-CoA dehydrogenase (octadecanoyl-CoA)
   FAD + Stearoyl-CoA (n-C18:0CoA) ⇌ FADH2 + Trans-Octadec-2-enoyl-CoA  (cytosol)
   Genes: WP_026633301.1 or WP_026635593.1 or WP_026635679.1 or WP_026636696.1

13. 3-cis-2-trans-enoyl-CoA isomerase, EC 5.3.3.8
   Octadecenoyl-CoA (n-C18:1CoA) ⇌ Trans-Octadec-2-enoyl-CoA  (cytosol)
   Genes: WP_026633245.1 or WP_026636277.1 or WP_026636719.1

14. 3-hydroxyacyl-CoA dehydratase (3-hydroxyoctadecanoyl-CoA), EC 4.2.1.134
   (S)-3-Hydroxyoctadecanoyl-CoA ⇌ H2O + Trans-Octadec-2-enoyl-CoA  (cytosol)
   Genes: WP_026633245.1 or WP_026636277.1

15. 3-cis-2-trans-enoyl-CoA isomerase, EC 5.3.3.8
   Hexadecenoyl-CoA (n-C16:1CoA) ⇌ Trans-Hexadec-2-enoyl-CoA  (cytosol)
   Genes: WP_026633245.1 or WP_026636277.1 or WP_026636719.1

16. Acyl-CoA dehydrogenase (hexadecanoyl-CoA), EC 1.3.99.3
   FAD + Palmitoyl-CoA (n-C16:0CoA) ⇌ FADH2 + Trans-Hexadec-2-enoyl-CoA  (cytosol)
   Genes: WP_026633301.1 or WP_026635593.1 or WP_026635679.1 or WP_026636696.1

17. 3-hydroxyacyl-CoA dehydratase (3-hydroxyhexadecanoyl-CoA), EC 4.2.1.74
   (S)-3-Hydroxyhexadecanoyl-CoA ⇌ H2O + Trans-Hexadec-2-enoyl-CoA  (cytosol)
   Genes: WP_026633245.1 or WP_026636277.1

18. Acetyl-CoA C-acetyltransferase, EC 2.3.1.9
   2 Acetyl-CoA ⇌ Acetoacetyl-CoA + CoA  (cytosol)
   Genes: WP_026634329.1 or WP_026634615.1

19. 3-hydroxyacyl-CoA dehydrogenase (acetoacetyl-CoA), EC 1.1.1.35
   Acetoacetyl-CoA + H+ + NADH ⇌ (S)-3-Hydroxybutanoyl-CoA + NAD+  (cytosol)
   Genes: WP_026633245.1

20. 3-hydroxyacyl-CoA dehydrogenase (acetoacetyl-CoA), EC 1.1.1.35
   (S)-3-Hydroxybutanoyl-CoA + NAD+ → Acetoacetyl-CoA + H+ + NADH  (cytosol)
   Genes: WP_026633245.1 or WP_026635290.1 or WP_026636719.1

21. 3-ketoacyl-CoA thiolase, EC 2.3.1.9
   Acetoacetyl-CoA + CoA → 2 Acetyl-CoA  (cytosol)
   Genes: WP_026634615.1 or WP_026636076.1

22. Acetyl-CoA C-acyltransferase (butanoyl-CoA) (r), EC 2.3.1.9
   Acetyl-CoA + Butanoyl-CoA ⇌ 3-Oxohexanoyl-CoA + CoA  (cytosol)
   Genes: WP_026634329.1 or WP_026634615.1

23. 3-hydroxyacyl-CoA dehydrogenase (3-oxohexanoyl-CoA), EC 1.1.1.35
   3-Oxohexanoyl-CoA + H+ + NADH ⇌ (S)-3-Hydroxyhexanoyl-CoA + NAD+  (cytosol)
   Genes: WP_026633245.1 or WP_026634328.1

24. 3-hydroxyacyl-CoA dehydrogenase (3-oxohexanoyl-CoA), EC 1.1.1.35
   (S)-3-Hydroxyhexanoyl-CoA + NAD+ → 3-Oxohexanoyl-CoA + H+ + NADH  (cytosol)
   Genes: WP_026633245.1 or WP_026635290.1 or WP_026636719.1

25. Acetyl-CoA C-acyltransferase (hexanoyl-CoA) (r), EC 2.3.1.9
   Acetyl-CoA + Hexanoyl-CoA (n-C6:0CoA) ⇌ 3-Oxooctanoyl-CoA + CoA  (cytosol)
   Genes: WP_026634329.1 or WP_026634615.1

26. 3-hydroxyacyl-CoA dehydrogenase (3-oxooctanoyl-CoA), EC 1.1.1.35
   3-Oxooctanoyl-CoA + H+ + NADH ⇌ (S)-3-Hydroxyoctanoyl-CoA + NAD+  (cytosol)
   Genes: WP_026633245.1 or WP_026634328.1

27. 3-hydroxyacyl-CoA dehydrogenase (3-oxooctanoyl-CoA), EC 1.1.1.35
   (S)-3-Hydroxyoctanoyl-CoA + NAD+ → 3-Oxooctanoyl-CoA + H+ + NADH  (cytosol)
   Genes: WP_026633245.1 or WP_026635290.1 or WP_026636719.1

28. Acetyl-CoA C-acyltransferase (octanoyl-CoA) (r), EC 2.3.1.9
   Acetyl-CoA + Octanoyl-CoA (n-C8:0CoA) ⇌ 3-Oxodecanoyl-CoA + CoA  (cytosol)
   Genes: WP_026634329.1 or WP_026634615.1

29. 3-hydroxyacyl-CoA dehydrogenase (3-oxodecanoyl-CoA), EC 1.1.1.35
   3-Oxodecanoyl-CoA + H+ + NADH ⇌ (S)-3-Hydroxydecanoyl-CoA + NAD+  (cytosol)
   Genes: WP_026633245.1 or WP_026634328.1

30. 3-hydroxyacyl-CoA dehydratase (3-hydroxydecanoyl-CoA), EC 4.2.1.74
   (S)-3-Hydroxydecanoyl-CoA ⇌ Trans-Dec-2-enoyl-CoA + H2O  (cytosol)
   Genes: WP_026633245.1 or WP_026636277.1

31. Acyl-CoA dehydrogenase (decanoyl-CoA), EC 1.3.99.3
   Decanoyl-CoA (n-C10:0CoA) + FAD ⇌ Trans-Dec-2-enoyl-CoA + FADH2  (cytosol)
   Genes: WP_026633301.1 or WP_026635593.1 or WP_026635679.1 or WP_026636696.1

32. 3-hydroxyacyl-CoA dehydrogenase (3-oxodecanoyl-CoA), EC 1.1.1.35
   (S)-3-Hydroxydecanoyl-CoA + NAD+ → 3-Oxodecanoyl-CoA + H+ + NADH  (cytosol)
   Genes: WP_026633245.1 or WP_026635290.1 or WP_026636719.1

33. Acetyl-CoA C-acyltransferase (dodecanoyl-CoA) (r), EC 2.3.1.9
   Acetyl-CoA + Dodecanoyl-CoA (n-C12:0CoA) ⇌ 3-Oxotetradecanoyl-CoA + CoA  (cytosol)
   Genes: WP_026634329.1 or WP_026634615.1

34. 3-hydroxyacyl-CoA dehydrogenase (3-oxotetradecanoyl-CoA), EC 1.1.1.35
   3-Oxotetradecanoyl-CoA + H+ + NADH ⇌ (S)-3-Hydroxytetradecanoyl-CoA + NAD+  (cytosol)
   Genes: WP_026633245.1 or WP_026634328.1

35. 3-hydroxyacyl-CoA dehydrogenase (3-oxotetradecanoyl-CoA), EC 1.1.1.35
   (S)-3-Hydroxytetradecanoyl-CoA + NAD+ → 3-Oxotetradecanoyl-CoA + H+ + NADH  (cytosol)
   Genes: WP_026633245.1 or WP_026635290.1 or WP_026636719.1

36. Acetyl-CoA C-acyltransferase (tetradecanoyl-CoA) (r), EC 2.3.1.9
   Acetyl-CoA + Tetradecanoyl-CoA (n-C14:0CoA) ⇌ 3-Oxohexadecanoyl-CoA + CoA  (cytosol)
   Genes: WP_026634329.1 or WP_026634615.1

37. 3-hydroxyacyl-CoA dehydrogenase (3-oxohexadecanoyl-CoA), EC 1.1.1.35
   3-Oxohexadecanoyl-CoA + H+ + NADH ⇌ (S)-3-Hydroxyhexadecanoyl-CoA + NAD+  (cytosol)
   Genes: WP_026633245.1 or WP_026634328.1

38. 3-hydroxyacyl-CoA dehydrogenase (3-oxohexadecanoyl-CoA), EC 1.1.1.35
   (S)-3-Hydroxyhexadecanoyl-CoA + NAD+ → 3-Oxohexadecanoyl-CoA + H+ + NADH  (cytosol)
   Genes: WP_026633245.1 or WP_026635290.1 or WP_026636719.1

39. Acetyl-CoA acyltransferase (hexadecanoyl-CoA), (r)
   3-Oxooctadecanoyl-CoA + CoA ⇌ Acetyl-CoA + Palmitoyl-CoA (n-C16:0CoA)  (cytosol)
   Genes: WP_026634615.1

40. Acetyl-CoA carboxylase, EC 6.4.1.2
   Acetyl-CoA + ATP + Bicarbonate → ADP + H+ + Malonyl-CoA + Phosphate  (cytosol)
   Genes: WP_026633151.1 and WP_026634936.1 and WP_026634938.1 and WP_026635874.1

41. Malonyl-CoA-ACP transacylase, EC 2.3.1.86
   Acyl carrier protein + Malonyl-CoA ⇌ CoA + Malonyl-[acyl-carrier protein]  (cytosol)
   Genes: WP_026634452.1 or (WP_026634450.1 and WP_026634452.1)

42. Fatty acid biosynthesis (n-C12:0)
   Acetoacetyl-ACP + 14 H+ + 4 Malonyl-[acyl-carrier protein] + 10 NADPH → 4 Acyl carrier protein + 4 CO2 + Dodecanoyl-ACP (n-C12:0ACP) + 5 H2O + 10 NADP+  (cytosol)
   Genes: WP_026633261.1 and WP_026634449.1 and WP_026634451.1 and WP_026635881.1

43. Acetyl-CoA ACP transacylase, EC 2.3.1.86
   Acyl carrier protein + Acetyl-CoA ⇌ Acetyl-ACP + CoA  (cytosol)
   Genes: WP_026634453.1 or WP_026635908.1 or (WP_026634450.1 and WP_026634453.1)

44. Beta-ketoacyl-ACP synthase, EC 2.3.1.86
   Acetyl-ACP + H+ + Malonyl-[acyl-carrier protein] → Acyl carrier protein + Acetoacetyl-ACP + CO2  (cytosol)
   Genes: WP_026634449.1 or WP_026634453.1 or WP_026635908.1 or WP_035323394.1

45. Fatty acid biosynthesis (n-C14:0)
   Acetoacetyl-ACP + 17 H+ + 5 Malonyl-[acyl-carrier protein] + 12 NADPH → 5 Acyl carrier protein + 5 CO2 + 6 H2O + Myristoyl-ACP (n-C14:0ACP) + 12 NADP+  (cytosol)
   Genes: WP_026633261.1 and WP_026634449.1 and WP_026634451.1 and WP_026635881.1

46. Phosphatidic acid synthase (Ecoli)
   Glycerol 3-phosphate + 0.14 Cis-hexadec-9-enoyl-[acyl-carrier protein] (n-C16:1) + 0.04 Myristoyl-ACP (n-C14:0ACP) + Cis-octadec-11-enoyl-[acyl-carrier protein] (n-C18:1) + 0.72 Palmitoyl-ACP (n-C16:0ACP) + 0.1 Cis-tetradec-7-enoyl-[acyl-carrier protein] (n-C14:1) → 2 Acyl carrier protein + 0.02 Phosphatidate (E.coli)  (cytosol)

47. CDP-Diacylglycerol synthetase (Ecoli)
   CTP + H+ + 0.02 Phosphatidate (E.coli) ⇌ Diphosphate + 0.02 CDPdiacylglycerol (E coli)  (cytosol)
   Genes: WP_026635886.1

48. Phosphatidylglycerol synthase (Ecoli)
   Glycerol 3-phosphate + 0.02 CDPdiacylglycerol (E coli) ⇌ CMP + H+ + 0.02 Phosphatidylglycerophosphate (Ecoli)  (cytosol)
   Genes: WP_026636505.1

49. Phosphatidylglycerol phosphate phosphatase (Ecoli), EC 3.1.3.27
   H2O + 0.02 Phosphatidylglycerophosphate (Ecoli) → Phosphate + 0.02 Phosphatidylglycerol (Ecoli)  (cytosol)
   Genes: WP_026633158.1 or WP_026633594.1

50. Fatty acid biosynthesis (n-C16:0)
   Acetoacetyl-ACP + 20 H+ + 6 Malonyl-[acyl-carrier protein] + 14 NADPH → 6 Acyl carrier protein + 6 CO2 + 7 H2O + 14 NADP+ + Palmitoyl-ACP (n-C16:0ACP)  (cytosol)
   Genes: WP_026633261.1 and WP_026634449.1 and WP_026634451.1 and WP_026635881.1

51. 3-hydroxy-myristoyl-ACP synthesis
   Dodecanoyl-ACP (n-C12:0ACP) + 2 H+ + Malonyl-[acyl-carrier protein] + NADPH → (R)-3-Hydroxytetradecanoyl-[acyl-carrier protein] + Acyl carrier protein + CO2 + NADP+  (cytosol)
   Genes: WP_026634449.1 and WP_026634451.1

52. Beta-ketoacyl-ACP synthase (2), EC 2.3.1.180
   Acetyl-CoA + H+ + Malonyl-[acyl-carrier protein] → Acetoacetyl-ACP + CO2 + CoA  (cytosol)
   Genes: WP_026634453.1 or WP_026635908.1

53. Malonyl-ACP decarboxylase, EC 4.1.1.87
   H+ + Malonyl-[acyl-carrier protein] → Acetyl-ACP + CO2  (cytosol)
   Genes: WP_026634453.1 or WP_026635908.1

54. Acetyl-CoA C-acyltransferase (decanoyl-CoA) (r), EC 2.3.1.9
   3-Oxododecanoyl-CoA + CoA → Acetyl-CoA + Decanoyl-CoA (n-C10:0CoA)  (cytosol)
   Genes: WP_026634329.1 or WP_026634615.1

55. 3-hydroxyacyl-CoA dehydrogenase (3-oxododecanoyl-CoA), EC 1.1.1.35
   3-Oxododecanoyl-CoA + H+ + NADH ⇌ (S)-3-Hydroxydodecanoyl-CoA + NAD+  (cytosol)
   Genes: WP_026633245.1 or WP_026634328.1

56. 3-hydroxyacyl-CoA dehydrogenase (3-oxododecanoyl-CoA), EC 1.1.1.35
   (S)-3-Hydroxydodecanoyl-CoA + NAD+ → 3-Oxododecanoyl-CoA + H+ + NADH  (cytosol)
   Genes: WP_026633245.1 or WP_026635290.1 or WP_026636719.1

57. 3-hydroxyacyl-CoA dehydrogenase (3-oxooctadecanoyl-CoA), peroxisomal, EC 1.1.1.35
   3-Oxooctadecanoyl-CoA + H+ + NADH ⇌ (S)-3-Hydroxyoctadecanoyl-CoA + NAD+  (cytosol)
   Genes: WP_026633245.1

58. 3-hydroxyacyl-CoA dehydrogenase (3-oxooctadecanoyl-CoA), EC 1.1.1.35
   (S)-3-Hydroxyoctadecanoyl-CoA + NAD+ → 3-Oxooctadecanoyl-CoA + H+ + NADH  (cytosol)
   Genes: WP_026633245.1 or WP_026636719.1

Genes: WP_026634329.1, WP_026634615.1, WP_026633151.1, WP_026634936.1, WP_026634938.1, WP_026635874.1, WP_026633301.1, WP_026635593.1, WP_026635679.1, WP_026636696.1, WP_026634453.1, WP_026635908.1, WP_026634450.1, WP_026633261.1, WP_026634449.1, WP_026634451.1, WP_026635881.1, WP_026633245.1, WP_026636277.1, WP_026636719.1, WP_026635886.1, WP_026635290.1, WP_026634328.1, WP_035323394.1, WP_026636076.1, WP_026634452.1, WP_026633158.1, WP_026633594.1, WP_026636505.1

Subsystem: Membrane Lipid Metabolism